Pathway: Carbon metabolism - Thermococcus cleftensis
KEGG pathway thm01200
Organism: Thermococcus cleftensis (Prokaryotes > Archaea > Methanobacteriota > Thermococcus)
Genes are placed on KEGG's reference pathway by orthology. The organism may not use every step.
Class: Pathway map

Carbon metabolism is the most basic aspect of life. This map presents an overall view of central carbon metabolism, where the number of carbons is shown for each compound denoted by a circle, excluding a cofactor (CoA, CoM, THF, or THMPT) that is replaced by an asterisk. The map contains carbon utilization pathways of glycolysis (map00010), pentose phosphate pathway (map00030), and citrate cycle (map00020), and six known carbon fixation pathways (map00710 and map00720) as well as some pathways of methane metabolism (map00680). The six carbon fixation pathways are: (1) reductive pentose phosphate cycle (Calvin cycle) in plants and cyanobacteria that perform oxygenic photosynthesis, (2) reductive citrate cycle in photosynthetic green sulfur bacteria and some chemolithoautotrophs, (3) 3-hydroxypropionate bi-cycle in photosynthetic green nonsulfur bacteria, two variants of 4-hydroxybutyrate pathways in Crenarchaeota called (4) hydroxypropionate-hydroxybutyrate cycle and (5) dicarboxylate-hydroxybutyrate cycle, and (6) reductive acetyl-CoA pathway in methanogenic bacteria.

[Glycolysis (Embden-Meyerhof pathway), glucose => pyruvate (module M00001, complete in this genome)]
(1) alpha-D-Glucose => alpha-D-Glucose 6-phosphate. alpha-D-Glucose + ADP <=> alpha-D-Glucose 6-phosphate + AMP (R09085, EC 2.7.1.147). Catalysed by ADP-dependent phosphofructokinase/glucokinase: CL1_0470, CL1_1657.
(2) alpha-D-Glucose 6-phosphate <=> D-Fructose 6-phosphate (R13199, EC 5.3.1.9). Catalysed by glucose-6-phosphate isomerase, archaeal: CL1_0471.
(3) D-Fructose 6-phosphate => D-Fructose 1,6-bisphosphate. ADP + D-Fructose 6-phosphate <=> AMP + D-Fructose 1,6-bisphosphate (R05805, EC 2.7.1.146). Catalysed by ADP-dependent phosphofructokinase/glucokinase: CL1_0470, CL1_1657.
(4) D-Fructose 1,6-bisphosphate <=> Glycerone phosphate + D-Glyceraldehyde 3-phosphate (R01068, EC 4.1.2.13). Catalysed by fructose 1,6-bisphosphate aldolase/phosphatase: CL1_1205; fructose-bisphosphate aldolase, class I: CL1_1806.
(5) Glycerone phosphate <=> D-Glyceraldehyde 3-phosphate. D-Glyceraldehyde 3-phosphate <=> Glycerone phosphate (R01015, EC 5.3.1.1). Catalysed by triosephosphate isomerase (TIM): CL1_1083.
(6) D-Glyceraldehyde 3-phosphate <=> 3-Phospho-D-glyceroyl phosphate. D-Glyceraldehyde 3-phosphate + Orthophosphate + NAD+ <=> 3-Phospho-D-glyceroyl phosphate + NADH + H+ (R01061, EC 1.2.1.59). Catalysed by glyceraldehyde-3-phosphate dehydrogenase (NAD(P)+) (phosphorylating): CL1_0086. Alternatively: D-Glyceraldehyde 3-phosphate + Orthophosphate + NADP+ <=> 3-Phospho-D-glyceroyl phosphate + NADPH + H+ (R01063, EC 1.2.1.59). Catalysed by glyceraldehyde-3-phosphate dehydrogenase (NAD(P)+) (phosphorylating): CL1_0086.
(7) 3-Phospho-D-glyceroyl phosphate <=> 3-Phospho-D-glycerate. ATP + 3-Phospho-D-glycerate <=> ADP + 3-Phospho-D-glyceroyl phosphate (R01512, EC 2.7.2.3). Catalysed by phosphoglycerate kinase: CL1_1680.
* Alternative to steps 6-7: D-Glyceraldehyde 3-phosphate => 3-Phospho-D-glycerate. D-Glyceraldehyde 3-phosphate + H2O + 2 Oxidized ferredoxin <=> 3-Phospho-D-glycerate + 2 H+ + 2 Reduced ferredoxin (R07159, EC 1.2.7.6). Catalysed by glyceraldehyde-3-phosphate dehydrogenase (ferredoxin): CL1_1206.
(8) 3-Phospho-D-glycerate <=> 2-Phospho-D-glycerate. 2-Phospho-D-glycerate <=> 3-Phospho-D-glycerate (R01518, EC 5.4.2.12). Catalysed by 2,3-bisphosphoglycerate-independent phosphoglycerate mutase: CL1_0248.
(9) 2-Phospho-D-glycerate <=> Phosphoenolpyruvate. 2-Phospho-D-glycerate <=> Phosphoenolpyruvate + H2O (R00658, EC 4.2.1.11). Catalysed by enolase 1/2/3: CL1_0587, CL1_1117.
(10) Phosphoenolpyruvate => Pyruvate. ATP + Pyruvate <=> ADP + Phosphoenolpyruvate (R00200, EC 2.7.1.40). Catalysed by pyruvate kinase: CL1_1896.

[Serine biosynthesis, glycerate-3P => serine (module M00020, complete in this genome)]
(1) 3-Phospho-D-glycerate => 3-Phosphonooxypyruvate. 3-Phospho-D-glycerate + NAD+ <=> 3-Phosphonooxypyruvate + NADH + H+ (R01513, EC 1.1.1.95). Catalysed by D-3-phosphoglycerate dehydrogenase / 2-oxoglutarate reductase: CL1_1261.
(2) 3-Phosphonooxypyruvate => O-Phospho-L-serine. O-Phospho-L-serine + 2-Oxoglutarate <=> 3-Phosphonooxypyruvate + L-Glutamate (R04173, EC 2.6.1.52). Catalysed by phosphoserine transaminase: CL1_0633.
(3) O-Phospho-L-serine => L-Serine. O-Phospho-L-serine + H2O <=> L-Serine + Orthophosphate (R00582, EC 3.1.3.3). Catalysed by phosphoserine phosphatase: CL1_1528.

[Pentose phosphate pathway, archaea, fructose-6P => ribose-5P (module M00580, complete in this genome)]
(1) D-Fructose 6-phosphate <=> D-arabino-Hex-3-ulose 6-phosphate. D-arabino-Hex-3-ulose 6-phosphate <=> D-Fructose 6-phosphate (R05339, EC 5.3.1.27). Catalysed by 3-hexulose-6-phosphate synthase / 6-phospho-3-hexuloisomerase: CL1_0365.
(2) D-arabino-Hex-3-ulose 6-phosphate <=> D-Ribulose 5-phosphate. D-Ribulose 5-phosphate + Formaldehyde <=> D-arabino-Hex-3-ulose 6-phosphate (R05338, EC 4.1.2.43). Catalysed by 3-hexulose-6-phosphate synthase / 6-phospho-3-hexuloisomerase: CL1_0365.
(3) D-Ribulose 5-phosphate <=> D-Ribose 5-phosphate. D-Ribose 5-phosphate <=> D-Ribulose 5-phosphate (R01056, EC 5.3.1.6). Catalysed by ribose 5-phosphate isomerase A: CL1_0535.

[Glycine cleavage system (module M00621, partly present)]
(1) Glycine + Lipoylprotein <=> [Protein]-S8-aminomethyldihydrolipoyllysine + CO2 (R03425, EC 1.4.4.2). Catalysed by glycine cleavage system P protein (glycine dehydrogenase) subunit 1: CL1_0436; glycine cleavage system P protein (glycine dehydrogenase) subunit 2: CL1_0437.
(2) [Protein]-S8-aminomethyldihydrolipoyllysine + Tetrahydrofolate <=> Dihydrolipoylprotein + 5,10-Methylenetetrahydrofolate + Ammonia (R04125, EC 2.1.2.10). Catalysed by glycine cleavage system T protein (aminomethyltransferase): CL1_1227.
(3) Dihydrolipoylprotein => Lipoylprotein. Reaction R03815. No gene is listed for this step.
(4) From the substrate of step 2: Glycine + Tetrahydrofolate => Ammonia + 5,10-Methylenetetrahydrofolate. Glycine + Tetrahydrofolate + NAD+ <=> 5,10-Methylenetetrahydrofolate + Ammonia + CO2 + NADH + H+ (R01221, EC 1.4.1.27). Catalysed by glycine cleavage system P protein (glycine dehydrogenase) subunit 1: CL1_0436; glycine cleavage system P protein (glycine dehydrogenase) subunit 2: CL1_0437; glycine cleavage system T protein (aminomethyltransferase): CL1_1227; glycine cleavage system H protein: CL1_1436.

[Propanoyl-CoA metabolism, propanoyl-CoA => succinyl-CoA (module M00741, partly present)]
(1) Propanoyl-CoA => (S)-Methylmalonyl-CoA. Reaction R01859. No gene is listed for this step.
(2) (S)-Methylmalonyl-CoA => (R)-Methylmalonyl-CoA. (R)-Methylmalonyl-CoA <=> (S)-Methylmalonyl-CoA (R02765, EC 5.1.99.1). Catalysed by methylmalonyl-CoA/ethylmalonyl-CoA epimerase: CL1_1611.
(3) (R)-Methylmalonyl-CoA <=> Succinyl-CoA (R00833, EC 5.4.99.2). Catalysed by methylmalonyl-CoA mutase, N-terminal domain: CL1_1571; methylmalonyl-CoA mutase, C-terminal domain: CL1_1609.

[Further reactions]
* Fumarate <=> (S)-Malate. (S)-Malate <=> Fumarate + H2O (R01082, EC 4.2.1.2). Catalysed by fumarate hydratase subunit alpha: CL1_1262; fumarate hydratase subunit beta: CL1_1263.
* Acetoacetyl-CoA <=> Acetyl-CoA. 2 Acetyl-CoA <=> CoA + Acetoacetyl-CoA (R00238, EC 2.3.1.9). Catalysed by acetyl-CoA C-acetyltransferase: CL1_1404.
* Acetyl-CoA <=> Pyruvate. 2 Reduced ferredoxin + Acetyl-CoA + CO2 + 2 H+ <=> 2 Oxidized ferredoxin + Pyruvate + CoA (R01196, EC 1.2.7.1, 1.2.7.11). Catalysed by pyruvate ferredoxin oxidoreductase alpha subunit: CL1_1244; pyruvate ferredoxin oxidoreductase beta subunit: CL1_1243; pyruvate ferredoxin oxidoreductase delta subunit: CL1_1245; 2-oxoglutarate/2-oxoacid ferredoxin oxidoreductase subunit alpha: CL1_0009, CL1_0012; 2-oxoglutarate/2-oxoacid ferredoxin oxidoreductase subunit beta: CL1_0008, CL1_0011; 2-oxoisovalerate/pyruvate ferredoxin oxidoreductase gamma subunit: CL1_1249.
* Pyruvate => Phosphoenolpyruvate. ATP + Pyruvate + H2O <=> AMP + Phosphoenolpyruvate + Orthophosphate (R00199, EC 2.7.9.2). Catalysed by pyruvate, water dikinase: CL1_0508.
* (2S)-Ethylmalonyl-CoA <=> (2R)-Ethylmalonyl-CoA (R09979, EC 5.1.99.1). Catalysed by methylmalonyl-CoA/ethylmalonyl-CoA epimerase: CL1_1611.
* CO2 + D-Ribulose 1,5-bisphosphate => 3-Phospho-D-glycerate. D-Ribulose 1,5-bisphosphate + CO2 + H2O <=> 2 3-Phospho-D-glycerate (R00024, EC 4.1.1.39). Catalysed by ribulose-bisphosphate carboxylase large chain: CL1_1487.
* D-Fructose 1,6-bisphosphate => D-Fructose 6-phosphate. D-Fructose 1,6-bisphosphate + H2O <=> D-Fructose 6-phosphate + Orthophosphate (R00762, EC 3.1.3.11). Catalysed by fructose 1,6-bisphosphate aldolase/phosphatase: CL1_1205.
* D-Erythrose 4-phosphate + Glycerone phosphate => Sedoheptulose 1,7-bisphosphate. Sedoheptulose 1,7-bisphosphate <=> Glycerone phosphate + D-Erythrose 4-phosphate (R01829, EC 4.1.2.13). Catalysed by fructose-bisphosphate aldolase, class I: CL1_1806.
* Pyruvate => Oxaloacetate. ATP + Pyruvate + HCO3- <=> ADP + Orthophosphate + Oxaloacetate (R00344, EC 6.4.1.1). Catalysed by pyruvate carboxylase subunit B: CL1_1805.
* Succinyl-CoA <=> 2-Oxoglutarate. 2 Reduced ferredoxin + Succinyl-CoA + CO2 + 2 H+ <=> 2 Oxidized ferredoxin + 2-Oxoglutarate + CoA (R01197, EC 1.2.7.11, 1.2.7.3). Catalysed by 2-oxoglutarate/2-oxoacid ferredoxin oxidoreductase subunit alpha: CL1_0009, CL1_0012; 2-oxoglutarate/2-oxoacid ferredoxin oxidoreductase subunit beta: CL1_0008, CL1_0011; 2-oxoglutarate ferredoxin oxidoreductase subunit delta: CL1_0013; 2-oxoglutarate ferredoxin oxidoreductase subunit gamma: CL1_0007, CL1_0010.
* D-Ribulose 1,5-bisphosphate => 2-Phosphoglycolate + 3-Phospho-D-glycerate. D-Ribulose 1,5-bisphosphate + Oxygen <=> 3-Phospho-D-glycerate + 2-Phosphoglycolate (R03140, EC 4.1.1.39). Catalysed by ribulose-bisphosphate carboxylase large chain: CL1_1487.
* Glycine => L-Serine. 5,10-Methylenetetrahydrofolate + Glycine + H2O <=> Tetrahydrofolate + L-Serine (R00945, EC 2.1.2.1). Catalysed by glycine hydroxymethyltransferase: CL1_1869.
* (S)-Malate <=> Pyruvate. (S)-Malate + NAD+ <=> Pyruvate + CO2 + NADH + H+ (R00214, EC 1.1.1.38). Catalysed by malate dehydrogenase (oxaloacetate-decarboxylating): CL1_1264.
* Coenzyme M 7-mercaptoheptanoylthreonine-phosphate heterodisulfide => Coenzyme B + Coenzyme M. Coenzyme B + Coenzyme M + 2 Reduced ferredoxin + 2 CO2 + 2 H+ <=> Coenzyme M 7-mercaptoheptanoylthreonine-phosphate heterodisulfide + 2 Oxidized ferredoxin + 2 Formate (R11944, EC 1.8.98.6). Catalysed by formate dehydrogenase (coenzyme F420) alpha subunit: CL1_1148.
* D-Ribose 5-phosphate <=> 5-Phospho-alpha-D-ribose 1-diphosphate. ATP + D-Ribose 5-phosphate <=> AMP + 5-Phospho-alpha-D-ribose 1-diphosphate (R01049, EC 2.7.6.1). Catalysed by ribose-phosphate pyrophosphokinase: CL1_1324.
* 2-Oxoglutarate <=> L-Glutamate. L-Glutamate + NADP+ + H2O <=> 2-Oxoglutarate + Ammonia + NADPH + H+ (R00248, EC 1.4.1.3). Catalysed by glutamate dehydrogenase (NAD(P)+): CL1_0542.
* D-Glyceraldehyde => D-Glycerate. D-Glyceraldehyde + H2O + Oxidized ferredoxin <=> D-Glycerate + H+ + Reduced ferredoxin (R08571, EC 1.2.7.5). Catalysed by aldehyde:ferredoxin oxidoreductase: CL1_0239, CL1_1348, CL1_1933.
* alpha-D-Glucose 6-phosphate <=> beta-D-Fructose 6-phosphate (R02740, EC 5.3.1.9). Catalysed by glucose-6-phosphate isomerase, archaeal: CL1_0471.
* Ammonia => Carbamoyl phosphate. ATP + Ammonia + HCO3- <=> ADP + Carbamoyl phosphate + H2O (R00150, EC 2.7.2.2). Catalysed by carbamate kinase: CL1_1208.
* Formate => CO2. Formate + NAD+ <=> H+ + CO2 + NADH (R00519, EC 1.17.1.9). Catalysed by formate dehydrogenase iron-sulfur subunit: CL1_1147.
* Formate => CO2. Formate + Coenzyme F420 <=> CO2 + Reduced coenzyme F420 (R10797, EC 1.17.98.3). Catalysed by formate dehydrogenase (coenzyme F420) alpha subunit: CL1_1148.

[Modules complete in this genome]
* Serine biosynthesis, glycerate-3P => serine (M00020)
* Glycolysis, core module involving three-carbon compounds (M00002)
* PRPP biosynthesis, ribose-5P => PRPP (M00005)
* Glycolysis (Embden-Meyerhof pathway), glucose => pyruvate (M00001)
* Pentose phosphate pathway, archaea, fructose-6P => ribose-5P (M00580)
* Pyruvate oxidation, pyruvate => acetyl-CoA (M00307)
